One subsystem of 820.5511 (emmamglass/PATHGENN), a genome-scale metabolic model of Bacteroides uniformis: 6 reactions and 16 genes.
The model file names no subsystems; reactions are grouped by the subsystem or pathway that their identifiers have in BiGG, VMH, KEGG or MetaCyc, so a group may be only a fragment of its pathway.
The model names genes by KEGG entries, such as rdp:RD2015_1133. These are probably homologs, not this organism's own genes.

1. Digalactosyl-diacylglycerol galactohydrolase, EC 3.2.1.22
   2,3-Di-O-acyl-1-O-(6-O-alpha-D-galactosyl-beta-D-galactosyl)-D- glycerol + H2O <=> MGDG + alpha-D-Galactose  (cytosol)
   Genes: rdp:RD2015_1133 or bun:Bun01g_01040 or psac:PSM36_3059 or bcel:BcellWH2_00729 or bun:Bun01g_23620

2. ATP:glycerol 3-phosphotransferase, EC 2.7.1.30
   ATP + Glycerol <=> ADP + H+ + Glycerol-3-phosphate  (cytosol)
   Genes: bhf:C3V43_10805

3. Acyl-Coa:1,2-Diacyl-Sn-Glycerol O-Acyltransferase, EC 2.3.1.20
   Triglyceride + CoA <=> Acyl-CoA + 1,2-Diacyl-sn-glycerol  (cytosol)
   Genes: psuu:Psuf_090640

4. UDPglucose:1,2-diacylglycerol 3-D-glucosyltransferase, EC 2.4.1.157, 2.4.1.336
   1,2-Diacyl-sn-glycerol + UDP-glucose <=> Glcbeta1->3acyl2Gro + UDP  (cytosol)
   Genes: sli:Slin_3861 or ocy:OSSY52_22400 or gob:Gobs_4704

5. ATP:1,2-diacylglycerol 3-phosphotransferase, EC 2.7.1.107
   ATP + 1,2-Diacyl-sn-glycerol <=> 1,2-diacyl-sn-glycerol 3-phosphate + ADP + H+  (cytosol)
   Genes: bun:Bun01g_17650 or bun:Bun01g_28510 or bun:Bun01g_27930

6. Phosphatidylglycerol:Membrane-Derived-Oligosaccharide-D-Glucose Glycerophosphotransferase, EC 2.7.8.20
   Diglucosyl-diacylglycerol + Phosphatidylglycerol <=> Glycerophosphoglycoglycerolipid + 1,2-Diacyl-sn-glycerol  (cytosol)
   Genes: pana:BBH88_17135 or bun:Bun01g_09860 or merd:EB233_23645

Genes: sli:Slin_3861, ocy:OSSY52_22400, gob:Gobs_4704, bun:Bun01g_17650, bun:Bun01g_28510, bun:Bun01g_27930, rdp:RD2015_1133, bun:Bun01g_01040, psac:PSM36_3059, bcel:BcellWH2_00729, bun:Bun01g_23620, bhf:C3V43_10805, psuu:Psuf_090640, pana:BBH88_17135, bun:Bun01g_09860, merd:EB233_23645

Subsystem: Glycerolipid metabolism